One subsystem of 1512.0 (lanl/friendlyNets), a genome-scale metabolic model of [Clostridium] symbiosum: 15 reactions and 32 genes.
The model file names no subsystems; reactions are grouped by the subsystem or pathway that their identifiers have in BiGG, VMH, KEGG or MetaCyc, so a group may be only a fragment of its pathway.

- H2O + 2 ATP + CO2 + NH3 → Carbamoylphosphate + 2 ADP + Phosphate + 3 H+ in the cytosol. Carbon-dioxide:ammonia ligase (ADP-forming,carbamate-phosphorylating) (EC 6.3.4.16, 6.3.4.16-), encoded by BDF25905.1.
- H2O + NAD + L-Alanine ⇌ NADH + NH3 + Pyruvate + H+ in the cytosol. L-Alanine:NAD+ oxidoreductase (deaminating) (EC 1.4.1.1), encoded by BDF22521.1.
- O2 + H2O + L-Aspartate → NH3 + H2O2 + Oxaloacetate in the cytosol. L-Aspartic acid:oxygen oxidoreductase (deaminating) (EC 1.4.3.16, 1.4.3.2), encoded by BDF25474.1.
- 2-Oxoglutarate + L-Aspartate ⇌ L-Glutamate + Oxaloacetate in the cytosol. L-Aspartate:2-oxoglutarate aminotransferase (EC 2.6.1.1), encoded by BDF25528.1 or BDF26254.1 or BDF25228.1 or BDF24755.1 or BDF22539.1 or BDF24813.1 or BDF25437.1 or BDF25228.1.
- L-Glutamine + D-fructose-6-phosphate ⇌ L-Glutamate + D-Glucosamine phosphate in the cytosol. L-glutamine:D-fructose-6-phosphate isomerase (deaminating) (EC 2.6.1.16), encoded by BDF24096.1.
- ATP + NH3 + L-Glutamate → ADP + Phosphate + L-Glutamine + H+ in the cytosol. L-Glutamate:ammonia ligase (ADP-forming) (EC 6.3.1.2), encoded by BDF25655.1 or BDF24095.1 or BDF25224.1 or BDF24679.1.
- L-Glutamine + H2O + ATP + L-Aspartate → L-Asparagine + PPi + AMP + L-Glutamate + 2 H+ in the cytosol. L-aspartate:L-glutamine amido-ligase (AMP-forming) (EC 6.3.5.4), encoded by BDF23885.1.
- H2O + NADP + L-Glutamate ⇌ NADPH + NH3 + 2-Oxoglutarate + H+ in the cytosol. L-Glutamate:NADP+ oxidoreductase (deaminating) (EC 1.4.1.3, 1.4.1.4), encoded by BDF22254.1 or BDF25875.1 or BDF22210.1 or BDF26358.1 or BDF23959.1.
- NADP + 2 L-Glutamate ⇌ NADPH + 2-Oxoglutarate + L-Glutamine + H+ in the cytosol. L-Glutamate:NADP+ oxidoreductase (transaminating) (EC 1.4.1.13), encoded by BDF26358.1 or BDF23959.1.
- H2O + L-Glutamine → NH3 + L-Glutamate in the cytosol. L-Glutamine amidohydrolase (EC 3.5.1.2, 3.5.1.38, 6.3.5.4), encoded by BDF25906.1 or BDF23074.1 or BDF25907.1 or BDF23371.1 or BDF25759.1 or BDF24723.1.
- L-Glutamine + 6-O-phosphonato-beta-D-fructofuranose → L-Glutamate + D-Glucosamine phosphate in the cytosol. L-glutamine:D-fructose-6-phosphate isomerase (deaminating) (EC 2.6.1.16), no gene assigned.
- H2O + L-Asparagine → NH3 + L-Aspartate in the cytosol. L-Asparagine amidohydrolase (EC 3.5.1.1, 3.5.1.38), encoded by BDF22904.1 or BDF25643.1.
- ATP + NH3 + L-Aspartate → PPi + AMP + 2 H+ + L-Asparagine in the cytosol. L-Aspartate:ammonia ligase (AMP-forming) (EC 6.3.1.1, 6.3.5.4), encoded by BDF23963.1.
- Citrulline + ATP + L-Aspartate → PPi + AMP + 2 H+ + L-Argininosuccinate in the cytosol. L-Citrulline:L-aspartate ligase (AMP-forming) (EC 6.3.4.5), encoded by BDF24494.1.
- L-Argininosuccinate ⇌ L-Arginine + Fumarate in the cytosol. 2-(Nomega-L-arginino)succinate arginine-lyase (fumarate-forming) (EC 4.3.2.1), encoded by BDF24493.1.

Genes: BDF25474.1, BDF23885.1, BDF24493.1, BDF23963.1, BDF24096.1, BDF25655.1, BDF24095.1, BDF25224.1, BDF24679.1, BDF25905.1, BDF25906.1, BDF23074.1, BDF25907.1, BDF23371.1, BDF25759.1, BDF24723.1, BDF22254.1, BDF25875.1, BDF22210.1, BDF26358.1, BDF23959.1, BDF22521.1, BDF25528.1, BDF26254.1, BDF25228.1, BDF24755.1, BDF22539.1, BDF24813.1, BDF25437.1, BDF24494.1, BDF22904.1, BDF25643.1

Subsystem: Alanine, aspartate and glutamate metabolism